One subsystem of Path2Models BMID000000142629, a genome-scale metabolic model of Lactococcus lactis subsp. lactis IO-1: 23 reactions and 21 genes.
The model assigns no subsystems; reactions are grouped by the KEGG pathway of their KEGG reaction, so a group may be only a fragment of its pathway. Arrows are two-way because the pipeline did not curate directions.

1. 5-phosphoribosylamine:diphosphate phospho-alpha-D-ribosyltransferase (glutamate-amidating), EC 2.4.2.14
   H2O + L-glutamine zwitterion + 5-phosphoribosyl diphosphate <=> diphosphate(3-) + 5-phosphonato-D-ribosylaminium(1-) + L-glutamate  (intracellular)
   Genes: lilo_1458

2. hydrogen-carbonate:L-glutamine amido-ligase (ADP-forming, carbamate-phosphorylating), EC 6.3.5.5
   H2O + 2 ATP + L-glutamine zwitterion + bicarbonate <=> 2 H(+) + carbamoyl phosphate(2-) + 2 ADP + L-glutamate + phosphate  (intracellular)
   Genes: lilo_1333 or lilo_1526

3. carbamoyl-phosphate:L-aspartate carbamoyltransferase, EC 2.1.3.2
   H(+) + N-carbamoyl-L-aspartate(2-) + phosphate <=> carbamoyl phosphate(2-) + L-aspartate(1-)  (intracellular)
   Genes: lilo_1527

4. IMP:L-aspartate ligase (GDP-forming), EC 6.3.4.4
   H(+) + IMP(2-) + L-aspartate(1-) + GTP <=> 2 H(+) + GDP(2-) + N(6)-(1,2-dicarboxylatoethyl)-AMP(4-) + phosphate  (intracellular)
   Genes: lilo_1940

5. N6-(1,2-dicarboxyethyl)AMP AMP-lyase (fumarate-forming), EC 4.3.2.2
   AMP + fumarate(2-) <=> N(6)-(1,2-dicarboxylatoethyl)-AMP(4-)  (intracellular)
   Genes: lilo_1621

6. L-aspartate:L-glutamine amido-ligase (AMP-forming), EC 6.3.5.4
   H2O + ATP + L-glutamine zwitterion + L-aspartate(1-) <=> H(+) + diphosphate(3-) + AMP + L-asparagine zwitterion + L-glutamate  (intracellular)
   Genes: lilo_0319 or lilo_2196 or lilo_0668 or lilo_1230 or lilo_1231

7. L-Asparagine amidohydrolase, EC 3.5.1.1, 3.5.1.38, 3.5.5.4
   NH4(+) + L-aspartate(1-) <=> L-asparagine zwitterion + H2O  (intracellular)
   Genes: lilo_0668 or lilo_0319 or lilo_2196

8. L-aspartate:ammonia ligase (AMP-forming), EC 6.3.1.1, 6.3.5.4
   H(+) + diphosphate(3-) + AMP + L-asparagine zwitterion <=> NH4(+) + ATP + L-aspartate(1-)  (intracellular)
   Genes: lilo_0319 or lilo_0668 or lilo_2196

9. aspartate racemase, EC 5.1.1.13
   D-aspartate(1-) <=> L-aspartate(1-)  (intracellular)
   Genes: lilo_2194

10. L-Citrulline:L-aspartate ligase (AMP-forming), EC 6.3.4.5
   H(+) + diphosphate(3-) + AMP + (N(omega)-L-arginino)succinate(1-) <=> L-citrulline zwitterion + ATP + L-aspartate(1-)  (intracellular)
   Genes: lilo_0087

11. L-alanine:oxaloacetate aminotransferase, EC 2.6.1.12
   pyruvate + L-aspartate(1-) <=> L-alanine zwitterion + oxaloacetate  (intracellular)
   Genes: lilo_0124

12. L-Alanine:2-oxoglutarate aminotransferase, EC 2.6.1.2
   pyruvate + L-glutamate <=> 2-oxoglutarate + L-alanine zwitterion  (intracellular)
   Genes: lilo_0124

13. L-Glutamate:NADP+ oxidoreductase (transaminating), EC 1.4.1.13
   H(+) + 2-oxoglutarate + L-glutamine zwitterion + NADPH <=> NADP(+) + 2 L-glutamate  (intracellular)
   Genes: lilo_1230 or lilo_1231 or lilo_0319 or lilo_2196

14. L-glutamate:NAD+ oxidoreductase (transaminating), EC 1.4.1.14
   H(+) + NADH(2-) + 2-oxoglutarate + L-glutamine zwitterion <=> NAD(+) + 2 L-glutamate  (intracellular)
   Genes: lilo_1230 or lilo_1231 or lilo_0319 or lilo_2196

15. L-Glutamate:ammonia ligase (ADP-forming), EC 6.3.1.2
   H(+) + L-glutamine zwitterion + ADP + phosphate <=> NH4(+) + ATP + L-glutamate  (intracellular)
   Genes: lilo_2173

16. L-glutamine:D-fructose-6-phosphate isomerase (deaminating), EC 2.6.1.16
   L-glutamine zwitterion + beta-D-fructofuranose 6-phosphate(2-) <=> 2-ammonio-2-deoxy-D-glucopyranose 6-phosphate(1-) + L-glutamate  (intracellular)
   Genes: lilo_0947 or lilo_1497

17. L-Glutamine amidohydrolase, EC 1.4.1.13, 1.4.7.1, 3.5.1.2, 3.5.1.38, 4.3.3.6, 6.3.5.4, 6.3.5.5
   H2O + L-glutamine zwitterion <=> NH4(+) + L-glutamate  (intracellular)
   Genes: lilo_2173

18. L-glutamate:NAD+ oxidoreductase (deaminating), EC 1.4.1.2, 1.4.1.3, 1.4.1.4
   H2O + NAD(+) + L-glutamate <=> H(+) + NADH(2-) + NH4(+) + 2-oxoglutarate  (intracellular)
   Genes: lilo_1230 or lilo_1231

19. L-Glutamate:NADP+ oxidoreductase (deaminating), EC 1.4.1.13, 1.4.1.2, 1.4.1.3, 1.4.1.4
   H2O + NADP(+) + L-glutamate <=> H(+) + NH4(+) + 2-oxoglutarate + NADPH  (intracellular)
   Genes: lilo_1230 or lilo_1231

20. L-Alanine:NAD+ oxidoreductase (deaminating), EC 1.4.1.1
   H2O + L-alanine zwitterion + NAD(+) <=> H(+) + NADH(2-) + NH4(+) + pyruvate  (intracellular)
   Genes: lilo_0124

21. Carbon-dioxide:ammonia ligase (ADP-forming,carbamate-phosphorylating), EC 6.3.4.16
   3 H(+) + carbamoyl phosphate(2-) + 2 ADP + phosphate <=> CO(2) + NH4(+) + H2O + 2 ATP  (intracellular)
   Genes: lilo_1673 or lilo_2022 or lilo_2023

22. L-Alanine:glyoxylate aminotransferase, EC 2.6.1.44
   pyruvate + glycine <=> L-alanine zwitterion + glyoxylate  (intracellular)
   Genes: lilo_0124

23. 2-(Nomega-L-arginino)succinate arginine-lyase (fumarate-forming), EC 4.3.2.1
   L-argininium(1+) + fumarate(2-) <=> (N(omega)-L-arginino)succinate(1-)  (intracellular)
   Genes: lilo_0088

Subsystem: Alanine, aspartate and glutamate metabolism